Pathway: Degradation of aromatic compounds - Methanosarcina mazei S-6
KEGG pathway mmj01220
Organism: Methanosarcina mazei S-6 (Prokaryotes > Archaea > Methanobacteriota > Methanosarcina)
Projected from a reference pathway through KEGG orthologs, so not all of it need apply to this organism.
Class: Pathway map

[Reactions]
- 2-Hydroxy-6-ketononatrienedioate => 2-Hydroxy-2,4-pentadienoate. 2-Hydroxy-6-ketononatrienedioate + H2O <=> 2-Hydroxy-2,4-pentadienoate + Fumarate (R06789, EC 3.7.1.14). Catalysed by 2-hydroxy-6-oxonona-2,4-dienedioate hydrolase: MSMAS_0778.
- Succinate + 2-Hydroxy-2,4-pentadienoate => 2-Hydroxy-6-oxonona-2,4-diene-1,9-dioate. 2-Hydroxy-2,4-pentadienoate + Succinate <=> 2-Hydroxy-6-oxonona-2,4-diene-1,9-dioate + H2O (R02603, EC 3.7.1.14). Catalysed by 2-hydroxy-6-oxonona-2,4-dienedioate hydrolase: MSMAS_0778.
- Phenol => 4-Hydroxybenzoate. 4-Hydroxybenzoate <=> Phenol + CO2 (R01238, EC 4.1.1.61). Catalysed by flavin prenyltransferase: MSMAS_2816.
- 1-Hydroxymethylnaphthalene => 1-Naphthaldehyde. 1-Hydroxymethylnaphthalene + NAD+ <=> 1-Naphthaldehyde + NADH + H+ (R06917, EC 1.1.1.1). Catalysed by alcohol dehydrogenase: MSMAS_1957.
- (2-Naphthyl)methanol => 2-Naphthaldehyde. (2-Naphthyl)methanol + NAD+ <=> 2-Naphthaldehyde + NADH + H+ (R06927, EC 1.1.1.1). Catalysed by alcohol dehydrogenase: MSMAS_1957.
